One subsystem of AGORA 1.03 Moraxella catarrhalis RH4, a genome-scale metabolic model of Moraxella catarrhalis RH4: 20 reactions and 14 genes.

1. L-aspartate oxidase, EC 1.4.3.16, 1.4.3.2
   L-aspartate(1-) + H2O + O2 -> Hydrogen peroxide + Ammonium + Oxaloacetate  (cytosol)
   Genes: g.3162.peg.1024

2. L-aspartate oxidase, EC 1.5.99
   L-aspartate(1-) + Fumarate -> H+ + Iminoaspartate + Succinate  (cytosol)

3. quinolinate synthase, EC 2.5.1.72
   Dihydroxyacetone phosphate + Iminoaspartate -> 2 H2O + phosphate + quinolinate(2-)  (cytosol)
   Genes: 749219.3.peg.798

4. Nicotinate-Nucleotide Diphosphorylase (Carboxylating), EC 2.4.2.19
   2 H+ + 5-Phospho-alpha-D-ribose 1-diphosphate + quinolinate(2-) -> CO2 + Nicotinate D-ribonucleotide + Diphosphate  (cytosol)
   Genes: 749219.3.peg.795

5. Nicotinate-Nucleotide Adenylyltransferase, EC 2.7.7.1, 2.7.7.18
   ATP + H+ + Nicotinate D-ribonucleotide -> Deamino-NAD+ + Diphosphate  (cytosol)
   Genes: 749219.3.peg.173

6. NAD synthase (nh3), EC 6.3.1.5, 6.3.5.1
   ATP + Deamino-NAD+ + Ammonium -> AMP + H+ + NAD+ + Diphosphate  (cytosol)
   Genes: 749219.3.peg.339

7. NAD Synthase (Glutamine-Hydrolysing), EC 6.3.5.1
   ATP + Deamino-NAD+ + L-glutamine + H2O -> AMP + L-glutamate(1-) + H+ + NAD+ + Diphosphate  (cytosol)
   Genes: g.3162.peg.1509

8. Nicotinate-nucleotide dimethylbenzimidazole phosphoribosyltransferase, EC 2.4.2.21
   5,6-Dimethylbenzimidazole + Nicotinate D-ribonucleotide -> N1-(5-Phospho-alpha-D-ribosyl)-5,6-dimethylbenzimidazole + H+ + Nicotinate  (cytosol)
   Genes: unknown gene

9. NAPRTase, EC 2.4.2.11
   H+ + Nicotinate + 5-Phospho-alpha-D-ribose 1-diphosphate -> Nicotinate D-ribonucleotide + Diphosphate  (cytosol)
   Genes: g.3162.peg.34

10. Nicotinate D-Ribonucleotide Phosphohydrolase, EC 3.1.3.-, 3.1.3.5
   H2O + Nicotinate D-ribonucleotide -> Nicotinate D-ribonucleoside + phosphate  (cytosol)
   Genes: g.3162.peg.1815

11. L-aspartate oxidase, EC 1.4.3.16
   L-aspartate(1-) + O2 -> Hydrogen peroxide + H+ + Iminoaspartate  (cytosol)
   Genes: g.3162.peg.1024

12. L-aspartate oxidase
   L-aspartate(1-) + FMN -> Reduced FMN + H+ + Iminoaspartate  (cytosol)
   Genes: 749219.3.peg.799

13. NAD Kinase, EC 2.7.1.23
   ATP + NAD+ -> ADP + H+ + NADP+  (cytosol)
   Genes: g.3162.peg.1569

14. NAD kinase (dTTP), EC 2.7.1.23
   dTTP + NAD+ -> dTDP + H+ + NADP+  (cytosol)
   Genes: g.3162.peg.1569

15. NAD Nucleosidase, EC 3.2.2.5, 3.2.2.6, 3.5.1.-
   H2O + NAD+ -> ADPribose + H+ + Nicotinamide  (cytosol)

16. nicotinamidase, EC 3.5.1.19
   H2O + Nicotinamide -> Nicotinate + Ammonium  (cytosol)

17. nicotinamide-nucleotide adenylyltransferase, EC 2.7.7.1, 2.7.7.18
   ATP + H+ + NMN -> NAD+ + Diphosphate  (cytosol)
   Genes: g.3162.peg.313 or g.3162.peg.620

18. NMN phosphatase
   ADP + H+ + NMN -> ATP + N-Ribosylnicotinamide  (cytosol)
   Genes: g.3162.peg.1027

19. NAD(P) transhydrogenase (B-specific)
   NAD+ + NADPH <-> NADH + NADP+  (cytosol)
   Genes: g.3162.peg.38

20. NAD(P) transhydrogenase, EC 1.6.1.1
   2 H+ [extracellular space] + NADH [cytosol] + NADP+ [cytosol] -> 2 H+ [cytosol] + NAD+ [cytosol] + NADPH [cytosol]
   Genes: g.3162.peg.38

Subsystem: NAD metabolism